Glyoxylate and dicarboxylate metabolism in Bacteroides fragilis HMW 615
Subsystem of AGORA2 Bacteroides fragilis HMW 615, a genome-scale metabolic model of Bacteroides fragilis HMW 615, version 2.01. It holds 8 reactions and 12 genes.

reaction | equation | compartment | EC | gene rule | PMID
2-Hydroxy-3-oxoadipate glyoxylate-lyase (carboxylating) | 2-Hydroxy-3-oxoadipate + CO2 <=> 2-Oxoglutarate + glyoxylate + H+ | cytosol | - | HMPREF1204_RS06390 | -
3-Ethylmalate glyoxylate-lyase (CoA-butanoylating) | 3-Ethylmalate + CoA + H+ <=> Butanoyl-CoA + glyoxylate + H2O | cytosol | - | WP_005812922.1 | -
Glyoxylate Oxidase | glyoxylate + H2O + NAD+ => 2 H+ + NADH + oxalate(2-) | cytosol | - | WP_011203448.1 | -
Glycolate dehydrogenase (NAD) | glyoxylate + H+ + NADH => glycolate + NAD+ | cytosol | 1.1.1.26 | WP_005818040.1 | -
Glycoaldehyde:CO2 ligase | CO2 + glycolaldehyde => H+ + 3-hydroxypyruvate | cytosol | 4.1.1.40 | HMPREF1204_RS00485 | -
Glycerate Kinase | ATP + D-glycerate => D-Glycerate 2-phosphate + ADP + H+ | cytosol | 2.7.1.165, 2.7.1.31 | HMPREF1204_RS03620 | -
lacaldehyde reductase (S-propane-1,2-diol forming) | H+ + (S)-lactaldehyde + NADH <=> (S)-propane-1,2-diol + NAD+ | cytosol | 1.1.1.77 | (WP_005796784.1 or HMPREF1204_RS16970) or (HMPREF1204_RS16970 or WP_005796784.1) | -
Phosphoglycolate Phosphatase | 2-phosphonatoglycolate(3-) + H2O => glycolate + phosphate | cytosol | 3.1.3.18 | HMPREF1204_RS19560 or WP_005813200.1 or WP_005814750.1 or HMPREF1204_RS12865 | -

Genes: HMPREF1204_RS06390, WP_005812922.1, HMPREF1204_RS00485, WP_011203448.1, HMPREF1204_RS03620, WP_005818040.1, WP_005796784.1, HMPREF1204_RS16970, HMPREF1204_RS19560, WP_005813200.1, WP_005814750.1, HMPREF1204_RS12865